AGORA2 Campylobacter ureolyticus ACS 301 V Sch3b: Tryptophan metabolism
Organism: Campylobacter ureolyticus ACS 301 V Sch3b
8 reactions and 5 genes.

reaction | equation | compartment | EC | gene rule | PMID
ANS: anthranilate synthase | chorismate + L-glutamine → anthranilate + L-glutamate + H+ + Pyruvate | cytosol | 4.1.3.27 | HMPREF9309_RS07515 and unknown gene | -
ANPRT: anthranilate phosphoribosyltransferase | anthranilate + 5-Phospho-alpha-D-ribose 1-diphosphate → Diphosphate + N-(5-Phospho-D-ribosyl)anthranilate | cytosol | 2.4.2.18 | HMPREF9309_RS07515 | -
PRAI: phosphoribosylanthranilate isomerase | N-(5-Phospho-D-ribosyl)anthranilate ⇌ 1-(2-Carboxyphenylamino)-1-deoxy-D-ribulose 5-phosphate | cytosol | 5.3.1.24 | HMPREF9309_RS07510 | -
IGPS: indole-3-glycerol-phosphate synthase | 1-(2-Carboxyphenylamino)-1-deoxy-D-ribulose 5-phosphate + H+ → C-(3-Indolyl)-glycerol 3-phosphate + CO2 + H2O | cytosol | 4.1.1.48 | HMPREF9309_RS06850 | -
TRPS1: tryptophan synthase (indoleglycerol phosphate) | C-(3-Indolyl)-glycerol 3-phosphate + L-serine → Glyceraldehyde 3-phosphate + H2O + L-tryptophan | cytosol | 4.2.1.20 | HMPREF9309_RS07505 and HMPREF9309_RS07500 | -
TRPS3r: (1S,2R)-1-C-(indol-3-yl)glycerol 3-phosphate | C-(3-Indolyl)-glycerol 3-phosphate ⇌ Glyceraldehyde 3-phosphate + Indole | cytosol | 4.2.1.20 | HMPREF9309_RS07500 and HMPREF9309_RS07505 | -
TRPS2: tryptophan synthase (indole) | Indole + L-serine → H2O + L-tryptophan | cytosol | 4.2.1.122, 4.2.1.20 | HMPREF9309_RS07500 and HMPREF9309_RS07505 | -
ANS2: anthranilate synthase 2 | chorismate + Ammonium → anthranilate + H2O + H+ + Pyruvate | cytosol | 4.1.3.27 | unknown gene and HMPREF9309_RS07515 | -

Genes: HMPREF9309_RS07515, HMPREF9309_RS06850, HMPREF9309_RS07510, HMPREF9309_RS07505, HMPREF9309_RS07500